Histidine metabolism in Pseudoxanthomonas suwonensis
Subsystem of KBase model GCF_000972865.1, a genome-scale metabolic model of Pseudoxanthomonas suwonensis. It holds 16 reactions and 16 genes.
The model file names no subsystems; reactions are grouped by the subsystem or pathway that their identifiers have in BiGG, VMH, KEGG or MetaCyc, so a group may be only a fragment of its pathway.

1. 5-Amino-2-oxopentanoate:2-oxoglutarate aminotransferase, EC 2.6.1.9
   2-Oxoglutarate + L-histidinol-phosphate <-> L-Glutamate + imidazole acetol-phosphate  (cytosol)
   Genes: WQ53_RS05985 and WQ53_RS14190

2. N-Formyl-L-glutamate amidohydrolase, EC 3.5.1.68
   H2O + N-Formyl-L-glutamate <-> L-Glutamate + Formate  (cytosol)
   Genes: WQ53_RS02940

3. 1-(5-phospho-D-ribosyl)-ATP:diphosphate phospho-alpha-D-ribosyl-transferase, EC 2.4.2.17
   ATP + PRPP -> PPi + H+ + Phosphoribosyl-ATP  (cytosol)
   Genes: WQ53_RS14180

4. Phosphoribosyl-ATP pyrophosphohydrolase, EC 3.6.1.31
   H2O + Phosphoribosyl-ATP -> PPi + 2 H+ + Phosphoribosyl-AMP  (cytosol)
   Genes: WQ53_RS14215

5. 1-(5-phospho-D-ribosyl)-AMP 1,6-hydrolase, EC 3.5.4.19
   H2O + Phosphoribosyl-AMP <-> phosphoribosylformiminoaicar-phosphate  (cytosol)
   Genes: WQ53_RS14215

6. N-(5'-Phospho-D-ribosylformimino)-5-amino-1- (5''-phospho-D-ribosyl)-4-imidazolecarboxamide ketol-isomerase, EC 5.3.1.16
   H+ + phosphoribosylformiminoaicar-phosphate <-> phosphoribulosylformimino-AICAR-phosphate  (cytosol)
   Genes: WQ53_RS14205

7. Imidazole-glycerol-3-phosphate synthase, EC 2.4.2.-, 4.1.3.-, 4.3.2.10
   L-Glutamine + phosphoribulosylformimino-AICAR-phosphate -> L-Glutamate + 2 H+ + D-erythro-imidazol-glycerol-phosphate + AICAR  (cytosol)
   Genes: WQ53_RS14200 and WQ53_RS14210

8. D-erythro-1-(Imidazol-4-yl)glycerol 3-phosphate hydro-lyase, EC 4.2.1.19
   D-erythro-imidazol-glycerol-phosphate -> H2O + imidazole acetol-phosphate  (cytosol)
   Genes: WQ53_RS14195

9. L-Histidinol-phosphate phosphohydrolase, EC 3.1.3.15
   H2O + L-histidinol-phosphate -> Phosphate + L-Histidinol  (cytosol)
   Genes: WQ53_RS14195

10. L-Histidinol:NAD+ oxidoreductase, EC 1.1.1.23
   NAD + L-Histidinol <-> NADH + H+ + L-Histidinal  (cytosol)
   Genes: WQ53_RS14185

11. L-Histidinal:NAD+ oxidoreductase, EC 1.1.1.23
   H2O + NAD + L-Histidinal -> NADH + 2 H+ + L-Histidine  (cytosol)
   Genes: WQ53_RS14185

12. L-histidine ammonia-lyase (urocanate-forming), EC 4.3.1.3
   L-Histidine -> NH3 + Urocanate  (cytosol)
   Genes: WQ53_RS14165

13. 4,5-Dihydro-4-oxo-5-imidazolepropanoate hydro-lyase, EC 4.2.1.49
   H+ + 4-Imidazolone-5-propanoate <-> H2O + Urocanate  (cytosol)
   Genes: WQ53_RS01630

14. 4-imidazolone-5-propanoate amidohydrolase, EC 3.5.2.7
   H2O + H+ + 4-Imidazolone-5-propanoate -> N-Formimino-L-glutamate  (cytosol)
   Genes: WQ53_RS03375

15. N-Formimino-L-glutamate iminohydrolase, EC 3.5.3.13
   H2O + N-Formimino-L-glutamate <-> NH3 + N-Formyl-L-glutamate  (cytosol)
   Genes: WQ53_RS03370

16. Imidazole acetaldehyde:NAD+ oxidoreductase, EC 1.2.1.3
   H2O + NAD + Imidazole acetaldehyde -> NADH + 2 H+ + 4-Imidazoleacetate  (cytosol)
   Genes: WQ53_RS02580 and WQ53_RS09095

Genes: WQ53_RS05985, WQ53_RS14190, WQ53_RS14165, WQ53_RS03370, WQ53_RS14180, WQ53_RS14195, WQ53_RS14185, WQ53_RS02940, WQ53_RS14215, WQ53_RS14205, WQ53_RS03375, WQ53_RS14200, WQ53_RS14210, WQ53_RS02580, WQ53_RS09095, WQ53_RS01630